One subsystem of AGORA2 Escherichia coli P0302308 11, a genome-scale metabolic model of Escherichia coli P0302308 11, version 2.01: 8 reactions and 10 genes.

- Menaquinol 8 + Phosphoadenosine phosphosulfate -> 2 proton + Menaquinone 8 + adenosine 3,5-bismonophosphate(4-) + Sulfite in the cytosol. Adenosine phosphosulfate reductase (Menaquinol) (EC 1.8.4.8), encoded by 1116159.3.3056_12.peg.
- 5 proton + 3 Nicotinamide adenine dinucleotide phosphate - reduced + Sulfite -> 3 Water + Hydrogen sulfide + 3 Nicotinamide adenine dinucleotide phosphate in the cytosol. sulfite reductase (NADPH2) (EC 1.8.1.2), encoded by 1116159.3.3057_14.peg or 1116159.3.3058_15.peg.
- hydrogen cyanide + thiosulfate(2-) <-> proton + Sulfite + thiocyanate in the cytosol. Thiosulfate Sulfurtransferase (EC 2.8.1.1), encoded by ECP030230811_RS19170. MetaNetX MNXR68599.
- ATP + GTP + Water + sulfate -> 5-adenylyl sulfate(2-) + GDP + hydrogenphosphate + Diphosphate in the cytosol. Sulfate adenyltransferase (EC 2.7.7.4), encoded by ECP030230811_RS15445 and ECP030230811_RS15440. MetaNetX MNXR69878.
- 2-Oxoglutarate + O2 + Taurine -> Aminoacetaldehyde + Carbon dioxide + proton + Sulfite + Succinate in the cytosol. Taurine dioxygenase (EC 1.14.11.17), encoded by ECP030230811_RS02215. MetaNetX MNXR69939.
- Reduced FMN + O2 + Taurine -> Aminoacetaldehyde + FMN + Water + proton + Sulfite in the cytosol. FMN-dependent monooxygenase taurine, encoded by ECP030230811_RS05935. MetaNetX MNXR82821.
- Water + Phosphoadenosine phosphosulfate + Reduced thioredoxin -> AMP + 2 proton + hydrogenphosphate + Sulfite + Oxidized thioredoxin in the cytosol. AMP,sulfite:thioredoxin-disulfide oxidoreductase(adenosine-5-phosphosulfate-forming) (EC 1.8.4.10), encoded by ECP030230811_RS15500 and unknown gene. MetaNetX MNXR81713.
- proton + Nicotinamide adenine dinucleotide phosphate - reduced + Oxidized thioredoxin <-> Nicotinamide adenine dinucleotide phosphate + Reduced thioredoxin in the cytosol. Thioredoxin reductase (EC 1.8.1.9), encoded by ECP030230811_RS05335. MetaNetX MNXR84310.

Subsystem: Sulfur metabolism